Organism: Caenorhabditis elegans
Category: Metabolic

Description:
A triglyceride (TG, triacylglycerol, TAG, or triacylglyceride) is an ester derived from glycerol and three fatty acids. Triglycerides are the main constituents of body fat in humans and other animals, as well as vegetable fat (Wikipedia). De novo biosynthesis of triglycerides is also known as the phosphatidic acid pathway. All membrane-localized enzymes are coloured dark green in the image. First, dihydroxyacetone phosphate (or glycerone phosphate) from glycolysis is used by the cytoplasmic enzyme glycerol-3-phosphate dehydrogenase [NAD(+)] to synthesize sn-glycerol 3-phosphate. Second, the mitochondrial outer membrane enzyme glycerol-3-phosphate acyltransferase esterifies an acyl-group to the sn-1 position of sn-glycerol 3-phosphate to form 1-acyl-sn-glycerol 3-phosphate (lysophosphatidic acid or LPA). The next three steps are localized to the endoplasmic reticulum membrane. The enzyme 1-acyl-sn-glycerol-3-phosphate acyltransferase converts LPA into phosphatidic acid (1,2-diacyl-sn-glycerol 3-phosphate) by esterifying an acyl-group to the sn-2 position of the glycerol backbone. Next, phosphatidate phosphatase catalyzes the conversion of phosphatidic acid into diacylglycerol. Last, the enzyme diacylglycerol O-acyltransferase synthesizes triacylglycerol from diacylglycerol and a fatty acyl-CoA.

Reactions and transport:
1. NADH + Dihydroxyacetone phosphate + Hydrogen Ion => NAD + Glycerol 3-phosphate; catalysed by Glycerol-3-phosphate dehydrogenase [NAD(+)], cytoplasmic (gpdh-2)
2. Isoheptadecanoyl-CoA + Glycerol 3-phosphate => Coenzyme A + LPA(i-17:0/0:0); catalysed by Probable glycerol-3-phosphate acyltransferase, mitochondrial (acl-6)
3. Transport: LPA(i-17:0/0:0) [Mitochondrial Outer Membrane] => LPA(i-17:0/0:0) [Endoplasmic Reticulum Membrane]
4. LPA(i-17:0/0:0) + cis-Vaccenoyl-CoA => Coenzyme A + PA(i-17:0/18:1(11Z)); catalysed by Putative 1-acyl-sn-glycerol-3-phosphate acyltransferase acl-1 (acl-1)
5. Water + PA(i-17:0/18:1(11Z)) => DG(i-17:0/18:1(11Z)/0:0) + Phosphate; catalysed by LiPIN (Mammalian lipodystrophy associated) homolog (lpin-1)
6. DG(i-17:0/18:1(11Z)/0:0) + Eicosapentaenoyl-CoA => Coenzyme A + TG(i-17:0/18:1(11Z)/20:5(5Z,8Z,11Z,14Z,17Z)); catalysed by O-acyltransferase (mboa-2)

Linked pathways:
Glycolysis via Dihydroxyacetone phosphate

Proteins:
Probable glycerol-3-phosphate dehydrogenase 2 (gpdh-2, P34517); O-acyltransferase (mboa-2, Q9NCE1); LiPIN (Mammalian lipodystrophy associated) homolog (lpin-1, Q9XXT5); Putative 1-acyl-sn-glycerol-3-phosphate acyltransferase acl-1 (acl-1, Q93841); Probable glycerol-3-phosphate acyltransferase, mitochondrial (acl-6, Q22949)

Metabolites:
Coenzyme A; DG(i-17:0/18:1(11Z)/0:0); Dihydroxyacetone phosphate; Eicosapentaenoyl-CoA; Glycerol 3-phosphate; Hydrogen Ion; Isoheptadecanoyl-CoA; LPA(i-17:0/0:0); NAD; NADH; PA(i-17:0/18:1(11Z)); Phosphate; TG(i-17:0/18:1(11Z)/20:5(5Z,8Z,11Z,14Z,17Z)); Water; cis-Vaccenoyl-CoA

Pathway: De Novo Triacylglycerol Biosynthesis TG(i-17:0/18:1(11Z)/20:5(5Z,8Z,11Z,14Z,17Z)) (SMP0085994, PW087013)